One subsystem of AGORA2 Escherichia coli P0304777 9, a genome-scale metabolic model of Escherichia coli P0304777 9, version 2.01: 8 reactions and 10 genes.

1. Adenosine phosphosulfate reductase (Menaquinol), EC 1.8.4.8
   Menaquinol 8 + Phosphoadenosine phosphosulfate => 2 H+ + Menaquinone 8 + adenosine 3,5-bismonophosphate(4-) + Sulfite  (cytosol)
   Genes: 1116170.3.2879_12.peg

2. sulfite reductase (NADPH2), EC 1.8.1.2
   5 H+ + 3 NADPH + Sulfite => 3 H2O + Hydrogen sulfide + 3 NADP+  (cytosol)
   Genes: 1116170.3.2880_14.peg or 1116170.3.2881_15.peg

3. Thiosulfate Sulfurtransferase, EC 2.8.1.1
   hydrogen cyanide + thiosulfate(2-) <=> H+ + Sulfite + thiocyanate  (cytosol)
   Genes: ECP03047779_RS18015

4. Sulfate adenyltransferase, EC 2.7.7.4
   ATP + GTP + H2O + sulfate => 5-adenylyl sulfate(2-) + GDP + phosphate + Diphosphate  (cytosol)
   Genes: ECP03047779_RS14595 and ECP03047779_RS14600

5. Taurine dioxygenase, EC 1.14.11.17
   2-Oxoglutarate + O2 + Taurine => Aminoacetaldehyde + CO2 + H+ + Sulfite + Succinate  (cytosol)
   Genes: ECP03047779_RS01820

6. FMN-dependent monooxygenase taurine
   Reduced FMN + O2 + Taurine => Aminoacetaldehyde + FMN + H2O + H+ + Sulfite  (cytosol)
   Genes: ECP03047779_RS05150

7. AMP,sulfite:thioredoxin-disulfide oxidoreductase(adenosine-5-phosphosulfate-forming), EC 1.8.4.10
   H2O + Phosphoadenosine phosphosulfate + Reduced thioredoxin => AMP + 2 H+ + phosphate + Sulfite + Oxidized thioredoxin  (cytosol)
   Genes: unknown gene and ECP03047779_RS14655

8. Thioredoxin reductase (EC 1.8.1.9)
   H+ + NADPH + Oxidized thioredoxin <=> NADP+ + Reduced thioredoxin  (cytosol)
   Genes: ECP03047779_RS04910

Genes: 1116170.3.2879_12.peg, ECP03047779_RS14655, ECP03047779_RS14595, ECP03047779_RS14600, 1116170.3.2880_14.peg, 1116170.3.2881_15.peg, ECP03047779_RS01820, ECP03047779_RS05150, ECP03047779_RS18015, ECP03047779_RS04910

Subsystem: Sulfur metabolism